One subsystem of P3_C5 (Mvgnu/glyclact), a genome-scale metabolic model of an organism or community that the file does not name: 6 reactions and 5 genes.
The model file names no subsystems; reactions are grouped by the subsystem or pathway that their identifiers have in BiGG, VMH, KEGG or MetaCyc, so a group may be only a fragment of its pathway.

reaction | equation | compartment | EC | gene rule | PMID
3-hydroxyacyl-CoA dehydratase (3-hydroxyisobutyryl-CoA) (mitochondria) | 2-Methylprop-2-enoyl-CoA + H2O => (S)-3-Hydroxyisobutyryl-CoA | cytosol | 4.2.1.17 | - | -
MCTC_1 | 3-Methylbut-2-enoyl-CoA + ATP + Bicarbonate => 3-Methylglutaconyl-CoA + ADP + Phosphate + H+ | cytosol | - | BDJHCADA_02225 | -
Methylglutaconyl-CoA hydratase | 3-Methylglutaconyl-CoA + H2O <=> Hydroxymethylglutaryl CoA | cytosol | 4.2.1.18 | - | -
2-oxoisovalerate dehydrogenase (acylating; 4-methyl-2-oxopentaoate) | 4-Methyl-2-oxopentanoate + CoA + NAD+ <=> CO2 + Isovaleryl-CoA + NADH | cytosol | 1.2.1.25 | BDJHCADA_02067 and BDJHCADA_02068 and BDJHCADA_02069 and BDJHCADA_02070 | -
2-oxoisovalerate dehydrogenase (acylating; 3-methyl-2-oxobutanoate) | 3-Methyl-2-oxobutanoate + CoA + NAD+ => CO2 + Isobutyryl-CoA + NADH | cytosol | 1.2.1.25 | BDJHCADA_02067 and BDJHCADA_02068 and BDJHCADA_02069 and BDJHCADA_02070 | -
2-oxoisovalerate dehydrogenase (acylating; 3-methyl-2-oxopentanoate) | (S)-3-Methyl-2-oxopentanoate + CoA + NAD+ => 2-Methylbutanoyl-CoA + CO2 + NADH | cytosol | 1.2.1.25 | BDJHCADA_02067 and BDJHCADA_02068 and BDJHCADA_02069 and BDJHCADA_02070 | -

Subsystem: Valine, leucine and isoleucine degradation